# Cardiolipin Biosynthesis CL(15:0/a-17:0/i-17:0/21:0) (SMP0222738)

Organism: Homo sapiens
Category: Metabolic

## Reactions among these elements
1. Dihydroxyacetone phosphate + NADH => Glycerol 3-phosphate + NAD; catalyst: Glycerol-3-phosphate dehydrogenase [NAD(+)], cytoplasmic (GPD1)
2. CDP-DG(15:0/15:0) + Glycerol 3-phosphate => PGP(15:0/15:0) + Cytidine monophosphate; catalyst: CDP-diacylglycerol--glycerol-3-phosphate 3-phosphatidyltransferase, mitochondrial

## Proteins
Glycerol-3-phosphate dehydrogenase [NAD(+)], cytoplasmic (GPD1, P21695); 1-Acyl-sn-glycerol-3-phosphate acyltransferase epsilon (AGPAT5, Q9NUQ2); Phosphatidate cytidylyltransferase 2 (CDS2, O95674); CDP-diacylglycerol--glycerol-3-phosphate 3-phosphatidyltransferase, mitochondrial (PGS1, Q32NB8); Phosphatidylglycerophosphatase and protein-tyrosine phosphatase 1 (PTPMT1, Q8WUK0); Cardiolipin synthase (CRLS1, Q9UJA2); Glycerol-3-phosphate acyltransferase

## Genes in the diagram
GPAM

## Metabolites
CDP-DG(15:0/15:0); Coenzyme A; Cytidine monophosphate; Cytidine triphosphate; Dihydroxyacetone phosphate; Glycerol 3-phosphate; Hydrogen Ion; LysoPA(15:0/0:0); NAD; NADH; Oleoyl-CoA; PA(15:0/15:0); PG(16:0/16:0); PGP(15:0/15:0); Phosphate; Pyrophosphate; Tetradecanoyl-CoA ; Water

## Summary
Cardiolipin (CL) is an important component of the inner mitochondrial membrane where it constitutes about 20% of the total lipid composition. It is essential for the optimal function of numerous enzymes that are involved in mitochondrial energy metabolism (Wikipedia). Cardiolipin biosynthesis occurs mainly in the mitochondria, but there also exists an alternative synthesis route for CDP-diacylglycerol that takes place in the endoplasmic reticulum. This second route may supplement this pathway. All membrane-localized enzymes are coloured dark green in the image. First, dihydroxyacetone phosphate (or glycerone phosphate) from glycolysis is used by the cytosolic enzyme glycerol-3-phosphate dehydrogenase [NAD(+)] to synthesize sn-glycerol 3-phosphate. Second, the mitochondrial outer membrane enzyme glycerol-3-phosphate acyltransferase esterifies an acyl-group to the sn-1 position of sn-glycerol 3-phosphate to form 1-acyl-sn-glycerol 3-phosphate (lysophosphatidic acid or LPA). Third, the enzyme 1-acyl-sn-glycerol-3-phosphate acyltransferase converts LPA into phosphatidic acid (PA or 1,2-diacyl-sn-glycerol 3-phosphate) by esterifying an acyl-group to the sn-2 position of the glycerol backbone. PA is then transferred to the inner mitochondrial membrane to continue cardiolipin synthesis. Fourth, magnesium-dependent phosphatidate cytidylyltransferase catalyzes the conversion of PA into CDP-diacylglycerol. Fifth, CDP-diacylglycerol--glycerol-3-phosphate 3-phosphatidyltransferase synthesizes phosphatidylglycerophosphate (PGP). Sixth, phosphatidylglycerophosphatase and protein-tyrosine phosphatase dephosphorylates PGP to form phosphatidylglycerol (PG). Last, cardiolipin synthase catalyzes the synthesis of cardiolipin by transferring a phosphatidyl group from a second CDP-diacylglycerol to PG. It requires a divalent metal cation cofactor.

## References
PMID 16678169, PMID 21173190, PMID 22409430, PMID 16460752, PMID 24549054, PMID 7772607, PMID 14702039, PMID 17974005